UDP-N-acetylmuramoyl-pentapeptide biosynthesis II (lysine-containing) in Stanieria cyanosphaera
Subsystem of Stanieria-Cyanosphaera (paromita98/RECONSTRUCTION-OF-GENOME-SCALE-METABOLIC-MODEL), a genome-scale metabolic model of Stanieria cyanosphaera. It holds 10 reactions and 5 genes.

1. glutamate racemase (rxn00193_c0), EC 5.1.1.3
   L-Glutamate <-> D-Glutamate  (cytosol)

2. UDP-N-acetylmuramoyl-L-alanine:D-glutamate ligase(ADP-forming) (rxn02008_c0), EC 6.3.2.9
   ATP + D-Glutamate + UDP-N-acetylmuramoyl-L-alanine -> Phosphate + H+ + ADP + UDP-N-acetylmuramoyl-L-alanyl-D-glutamate  (cytosol)
   Genes: NC_019748_1_3777259_3775913

3. UDP-N-acetylmuramoyl-L-alanyl-D-glutamate:L-lysine gamma-ligase (ADP-forming) (rxn02009_c0), EC 6.3.2.7
   ATP + L-Lysine + UDP-N-acetylmuramoyl-L-alanyl-D-glutamate -> Phosphate + H+ + ADP + UDP-N-acetylmuramoyl-L-alanyl-D-glutamyl-L-lysine  (cytosol)

4. UDP-N-acetylmuramoyl-L-alanyl-D-glutamyl-L-lysine:alanyl-D-alanine ligase (ADP-forming) (rxn03140_c0), EC 6.3.2.10
   ATP + Ala-Ala + UDP-N-acetylmuramoyl-L-alanyl-D-glutamyl-L-lysine -> Phosphate + H+ + ADP + UDP-N-acetylmuramoyl-L-alanyl-D-glutamyl-L-lysyl-D-alanyl-D-alanine  (cytosol)

5. Phosphoenolpyruvate:UDP-N-acetyl-D-glucosamine 1-carboxyvinyl-transferase (rxn00461_c0), EC 2.5.1.7
   Phosphoenolpyruvate + UDP-N-acetylglucosamine -> Phosphate + UDP-N-acetylglucosamine enolpyruvate  (cytosol)
   Genes: NC_019748_1_4987562_4986309

6. UDP-N-acetylmuramate:NADP+ oxidoreductase (rxn02284_c0), EC 1.3.1.98, 1.1.1.158
   H+ + NADH + UDP-N-acetylglucosamine enolpyruvate -> NAD + UDP-MurNAc  (cytosol)
   Genes: NC_019748_1_270300_271181

7. UDP-N-acetylmuramate:L-alanine ligase (ADP-forming) (rxn02286_c0), EC 6.3.2.8
   ATP + L-Alanine + UDP-MurNAc -> Phosphate + H+ + ADP + UDP-N-acetylmuramoyl-L-alanine  (cytosol)
   Genes: NC_019748_1_268599_270062

8. UDP-N-acetylmuramate:NADP+ oxidoreductase (rxn02285_c0), EC 1.3.1.98, 1.1.1.158
   H+ + NADPH + UDP-N-acetylglucosamine enolpyruvate -> NADP + UDP-MurNAc  (cytosol)
   Genes: NC_019748_1_270300_271181

9. D-AlanineD-Alanine ligase (ADP-forming) (rxn00851_c0), EC 6.3.2.4
   ATP + 2 D-Alanine -> Phosphate + H+ + ADP + Ala-Ala  (cytosol)
   Genes: NC_019748_1_3900135_3901178

10. UDP-N-acetylmuramoyl-L-alanyl-D-glutamyl-meso-2,6-diaminoheptanedioate:D-alanyl-D-alanine ligase(ADP-forming) (rxn03164_c0), EC 6.3.2.10
   ATP + Ala-Ala + UDP-N-acetylmuramoyl-L-alanyl-D-gamma-glutamyl-meso-2-6-diaminopimelate -> Phosphate + H+ + ADP + UDP-N-acetylmuramoyl-L-alanyl-D-glutamyl-6-carboxy-L-lysyl-D-alanyl- D-alanine  (cytosol)

Genes: NC_019748_1_4987562_4986309, NC_019748_1_3900135_3901178, NC_019748_1_3777259_3775913, NC_019748_1_270300_271181, NC_019748_1_268599_270062